One subsystem of 43771.9 (emmamglass/PATHGENN), a genome-scale metabolic model of Corynebacterium urealyticum: 3 reactions and 3 genes.
The model file names no subsystems; reactions are grouped by the subsystem or pathway that their identifiers have in BiGG, VMH, KEGG or MetaCyc, so a group may be only a fragment of its pathway.
Identifiers like bacc:BRDCF_p905 are KEGG genes, often of other species, which seem to stand in for this genome's matching genes.

1. Udp-2,3-Bis(3-Hydroxytetradecanoyl)Glucosamine:2,3-Bis-(3-Hydroxytetradecanoyl)-Alpha-D-Glucosaminyl-1-Phosphate 2,3-Bis(3-Hydroxytetradecanoyl)-Glucosaminyltransferase, EC 2.4.1.182
   UDP-2,3-bis(3-hydroxytetradecanoyl)glucosamine + Lipid X ⇌ Lipid A disaccharide + UDP  (cytosol)
   Genes: bacc:BRDCF_p905

2. Lipid-A 4'-Kinase, EC 2.7.1.130
   ATP + Lipid A disaccharide ⇌ ADP + H+ + Lipid IV(A)  (cytosol)
   Genes: vei:Veis_4893

3. LAUROYLACYLTRAN-RXN, EC 2.3.1.-, 2.3.1.241
   kdo2-lipid iva + Dodecanoyl-ACP ⇌ Lauroyl-KDO2-lipid IV(A) + ACP  (cytosol)
   Genes: geo:Geob_1904

Subsystem: Lipopolysaccharide biosynthesis